metaCycRxns (SysBioChalmers/RAVEN): kanamycin biosynthesis
Organism: an organism or community that the file does not name
19 reactions.

reaction | equation | compartment | EC | gene rule | PMID
neamine glucosyltransferase | UDP-glucose + Neamine => (1S,2S,3R,4S,6R)-4,6-diazaniumyl-3-[(2,6-diazaniumyl-2,6-dideoxy-alpha-D-glucopyranosyl)oxy]-2-hydroxycyclohexyl alpha-D-glucopyranoside + H+ + UDP | several | 2.4.1.301 | - | 21983602
UDP-alpha-D-kanosamine:neamine 1-alpha-D-kanosaminyltransferase | UDP-kanosamine + Neamine => Bekanamycin + H+ + UDP | several | 2.4.1.301 | - | 21983602
kanamycin-B,2-oxoglutarate:oxygen oxidoreductase (deaminating, 2'-hydroxylating) | 2-Oxoglutarate + Bekanamycin + O2 => NH3 + CO2 + (1S,2R,3R,4S,6R)-4,6-diazaniumyl-3-[(6-azaniumyl-6-deoxy-alpha-D-arabino-hexopyranosyl-2-ulose)oxy]-2-hydroxycyclohexyl 3-azaniumyl-3-deoxy-alpha-D-glucopyranoside + Succinate | several | 1.14.11.37 | - | -
kanamycin A:NADP+ oxidoreductase | (1S,2R,3R,4S,6R)-4,6-diazaniumyl-3-[(6-azaniumyl-6-deoxy-alpha-D-arabino-hexopyranosyl-2-ulose)oxy]-2-hydroxycyclohexyl 3-azaniumyl-3-deoxy-alpha-D-glucopyranoside + NADPH + H+ => Kanamycin A + NADP | several | 1.1.1.355 | - | -
D-glucose-6-phosphate phosphate-lyase(2-deoxy-scyllo-inosose-forming) | D-glucose-6-phosphate => 2-Deoxyinosose + Phosphate | several | 4.2.3.124 | - | -
L-glutamine:2-deoxy-scyllo-inosose aminotransferase | 2-Deoxyinosose + L-Glutamine <=> 2-Oxoglutaramate + 2-Deoxy-scyllo-inosamine | several | 2.6.1.100 | - | 15313224
L-glutamine:3-amino-2,3,4-trihydroxycyclohexanone aminotransferase | 2-Deoxy-3-keto-scyllo-inosamine + L-Glutamine <=> 2-Oxoglutaramate + 2-Deoxystreptamine | several | 2.6.1.101 | - | 15313224
2-deoxystreptamine N-acetyl-D-glucosaminyltransferase | 2-Deoxystreptamine + UDP-N-acetylglucosamine => 2'-N-Acetylparomamine + H+ + UDP | several | 2.4.1.283 | - | -
2'-N-acetylparomamine acetylhydrolase | 2'-N-Acetylparomamine + H2O => Acetate + Paromamine | several | 3.5.1.112 | - | -
paromamine 6'-oxidase | Paromamine + O2 => 6'-Dehydro-6'-oxoparomamine + H2O2 | several | 1.1.3.43 | - | -
glutamate--6'-oxoparomanine aminotransferase | 2-Oxoglutarate + Neamine <=> 6'-Dehydro-6'-oxoparomamine + L-Glutamate | several | 2.6.1.93 | - | -
2'-deamino-2'-hydroxyneamine:2-oxoglutarate aminotransferase | (1R,3S,4R,5R,6S)-4-(alpha-D-gluco-hexodialdo-1,5-pyranosyloxy)-5,6-dihydroxycyclohexane-1,3-diaminium + L-Glutamate <=> 2-Oxoglutarate + (1R,2R,3S,4R,6S)-4,6-diammonio-2,3-dihydroxycyclohexyl 6-ammonio-6-deoxy-alpha-D-glucopyranoside | several | 2.6.1.94 | - | -
2'-deamino-2'-hydroxyneamine glucosyltransferase | UDP-glucose + (1R,2R,3S,4R,6S)-4,6-diammonio-2,3-dihydroxycyclohexyl 6-ammonio-6-deoxy-alpha-D-glucopyranoside => (1S,2S,3R,4S,6R)-4,6-diazaniumyl-3-[(6-azaniumyl-6-deoxy-alpha-D-glucopyranosyl)oxy]-2-hydroxycyclohexyl alpha-D-glucopyranoside + H+ + UDP | several | 2.4.1.301 | - | 21983602
2'-deamino-2'-hydroxyneamine kanosaminyltransferase | UDP-kanosamine + (1R,2R,3S,4R,6S)-4,6-diammonio-2,3-dihydroxycyclohexyl 6-ammonio-6-deoxy-alpha-D-glucopyranoside => Kanamycin A + H+ + UDP | several | 2.4.1.301 | - | 21983602
UDP-alpha-D-kanosamine:paromamine 1-alpha-D-kanosaminyltransferase | UDP-kanosamine + Paromamine => Kanamycin C + H+ + UDP | several | 2.4.1.301 | - | 21983602
2-deoxystreptamine glucosyltransferase | 2-Deoxystreptamine + UDP-glucose => (1R,3S,4R,5R,6S)-4-(alpha-D-glucopyranosyloxy)-5,6-dihydroxycyclohexane-1,3-diaminium + H+ + UDP | several | 2.4.1.284 | - | -
2'-Deamino-2'-hydroxyparomamine:oxygen 6'-oxidoreductase | (1R,3S,4R,5R,6S)-4-(alpha-D-glucopyranosyloxy)-5,6-dihydroxycyclohexane-1,3-diaminium + O2 => (1R,3S,4R,5R,6S)-4-(alpha-D-gluco-hexodialdo-1,5-pyranosyloxy)-5,6-dihydroxycyclohexane-1,3-diaminium + H2O2 | several | - | - | -
2'-deamino-2'-hydroxyparomamine kanosaminyltransferase | UDP-kanosamine + (1R,3S,4R,5R,6S)-4-(alpha-D-glucopyranosyloxy)-5,6-dihydroxycyclohexane-1,3-diaminium => (1S,2R,3R,4S,6R)-4,6-diazaniumyl-3-(alpha-D-glucopyranosyloxy)-2-hydroxycyclohexyl 3-azaniumyl-3-deoxy-alpha-D-glucopyranoside + H+ + UDP | several | 2.4.1.301 | - | 21983602
2-deoxy-scyllo-inosamine dehydrogenase | 2-Deoxy-scyllo-inosamine + NAD(P)+ => 2-Deoxy-3-keto-scyllo-inosamine + NADH-P-OR-NOP + H+ | several | 1.1.1.329 | - | -